One subsystem of Lactobacillus plantarum subsp. plantarum ST-III (Tjmoutinho/Lactobacillus), a genome-scale metabolic model of Lactiplantibacillus plantarum subsp. plantarum: 8 reactions and 9 genes.
The model file names no subsystems; reactions are grouped by the subsystem or pathway that their identifiers have in BiGG, VMH, KEGG or MetaCyc, so a group may be only a fragment of its pathway.

- H2O + Nicotinamide → NH3 + Niacin in the cytosol. Nicotinamide amidohydrolase (EC 3.5.1.19, 3.5.1.4), encoded by 889932_._4_._peg_._2189.
- PPi + Nicotinate ribonucleotide ⇌ PRPP + Niacin in the cytosol. Nicotinate D-ribonucleotide:diphosphate phosphoribosyltransferase (EC 2.4.2.11), encoded by 889932_._4_._peg_._2318 or 889932_._4_._peg_._471.
- H+ + PRPP + Quinolinate → CO2 + PPi + Nicotinate ribonucleotide in the cytosol. Nicotinate-nucleotide:pyrophosphate phosphoribosyltransferase (carboxylating) (EC 2.4.2.19), encoded by 889932_._4_._peg_._928.
- ATP + Nicotinate ribonucleotide ⇌ PPi + Deamido-NAD in the cytosol. ATP:nicotinamide-nucleotide adenylyltransferase (EC 2.7.7.1, 2.7.7.18), encoded by 889932_._4_._peg_._1237 or 889932_._4_._peg_._1237.
- ATP + NH3 + Deamido-NAD → NAD + PPi + AMP + 2 H+ in the cytosol. deamido-NAD+:ammonia ligase (AMP-forming) (EC 6.3.1.5, 6.3.5.1), encoded by 889932_._4_._peg_._472.
- ATP + N-Ribosylnicotinamide ⇌ ADP + H+ + Nicotinamide ribonucleotide in the cytosol. ATP:N-ribosylnicotinamide 5'-phosphotransferase (EC 2.7.1.22), encoded by 889932_._4_._peg_._1652 or 889932_._4_._peg_._672.
- ATP + Nicotinamide ribonucleotide ⇌ NAD + PPi in the cytosol. ATP:nicotinamide-nucleotide adenylyltransferase (EC 2.7.7.1, 2.7.7.18), encoded by 889932_._4_._peg_._1237.
- ATP + NAD ⇌ NADP + ADP + H+ in the cytosol. ATP:NAD+ 2'-phosphotransferase (EC 2.7.1.23), encoded by 889932_._4_._peg_._1872.

Genes: 889932_._4_._peg_._928, 889932_._4_._peg_._2189, 889932_._4_._peg_._1237, 889932_._4_._peg_._2318, 889932_._4_._peg_._471, 889932_._4_._peg_._1652, 889932_._4_._peg_._672, 889932_._4_._peg_._1872, 889932_._4_._peg_._472

Subsystem: Nicotinate and nicotinamide metabolism